One subsystem of iCN718 strain model 470.2668, a genome-scale metabolic model of Acinetobacter baumannii strain 470.2668: 9 reactions and 8 genes.

reaction | equation | compartment | EC | gene rule | PMID
Thiaminase | H2O + Thiamin <-> 4-Amino-5-hydroxymethyl-2-methylpyrimidine + 4-Methyl-5-(2-hydroxyethyl)-thiazole + H+ | cytosol | 3.5.99.2 | ABAYE0200 | -
Hydroxymethylpyrimidine kinase (ATP) | 4-Amino-5-hydroxymethyl-2-methylpyrimidine + ATP C10H12N5O13P3 -> 4-Amino-2-methyl-5-phosphomethylpyrimidine + ADP C10H12N5O10P2 + H+ | cytosol | 2.7.1.49 | ABAYE2989 | -
Phosphomethylpyrimidine kinase | 4-Amino-2-methyl-5-phosphomethylpyrimidine + ATP C10H12N5O13P3 -> 2-Methyl-4-amino-5-hydroxymethylpyrimidine diphosphate + ADP C10H12N5O10P2 | cytosol | 2.7.4.7 | ABAYE2989 | -
Thiamine-phosphate diphosphorylase | 2-Methyl-4-amino-5-hydroxymethylpyrimidine diphosphate + 4-Methyl-5-(2-phosphoethyl)-thiazole + H+ -> Diphosphate + Thiamin monophosphate | cytosol | 2.5.1.3 | ABAYE1010 | -
Thiamine-phosphate kinase | ATP C10H12N5O13P3 + Thiamin monophosphate -> ADP C10H12N5O10P2 + Thiamine diphosphate | cytosol | 2.7.4.16 | ABAYE0093 | -
Thiamin pyrophosphatase | H2O + Thiamine diphosphate <-> H+ + Phosphate + Thiamin monophosphate | cytosol | 3.6.1, 3.6.1.-, 3.6.1.15 | ABAYE3296 | -
Hydroxyethylthiazole kinase | 4-Methyl-5-(2-hydroxyethyl)-thiazole + ATP C10H12N5O13P3 <-> 4-Methyl-5-(2-phosphoethyl)-thiazole + ADP C10H12N5O10P2 + H+ | cytosol | 2.7.1.50 | ABAYE1466 | -
TBT | 5-amino-1-(5-phospho-D-ribosyl)imidazole -> 4-Amino-5-hydroxymethyl-2-methylpyrimidine | cytosol | - | ABAYE3518 | -
DAAO | Glycine <-> Iminoglycine | cytosol | - | ABAYE2910 | -

Subsystem: Thiamine metabolism